Pathway: Novobiocin biosynthesis - Yersinia ruckeri Big Creek 74 (serotype O2)
KEGG pathway yrb00401
Organism: Yersinia ruckeri Big Creek 74 (serotype O2) (Prokaryotes > Bacteria > Enterobacteria > Yersinia)
Projected from a reference pathway through KEGG orthologs, so not all of it need apply to this organism.
Class: Metabolism > Biosynthesis of other secondary metabolites

[Reactions]
* L-Tyrosine <=> 3-(4-Hydroxyphenyl)pyruvate. L-Tyrosine + 2-Oxoglutarate <=> 3-(4-Hydroxyphenyl)pyruvate + L-Glutamate (R00734, EC 2.6.1.1, 2.6.1.57, 2.6.1.9). Catalysed by aspartate aminotransferase: UGYR_16590; histidinol-phosphate aminotransferase: UGYR_16170; aromatic-amino-acid transaminase: UGYR_08400.
* Prephenate => 3-(4-Hydroxyphenyl)pyruvate. Prephenate + NAD+ <=> 3-(4-Hydroxyphenyl)pyruvate + CO2 + NADH + H+ (R01728, EC 1.3.1.12). Catalysed by chorismate mutase / prephenate dehydrogenase: tyrA (UGYR_14040).
